The Consensus Genome-Scale Metabolic Model of Yeast (hongzhonglu/digital_cell_course): Transport [m, mm]
Organism: Saccharomyces cerevisiae S288C
4 reactions and 2 genes.

1. H+ transport, mitochondrion-mitochondrial membrane
   H+ [mitochondrion] <=> H+ [mitochondrial membrane]

2. glycerol 3-phosphate transport, mitochondrion-mitochondrial membrane
   glycerol 3-phosphate [mitochondrion] <=> glycerol 3-phosphate [mitochondrial membrane]

3. phosphate transport, mitochondrion-mitochondrial membrane
   phosphate [mitochondrion] <=> phosphate [mitochondrial membrane]
   Genes: PIC2 [YER053C] or MIR1 [YJR077C]

4. diphosphate transport, mitochondrion-mitochondrial membrane
   diphosphate [mitochondrion] <=> diphosphate [mitochondrial membrane]

Genes: PIC2, MIR1